preQ0 biosynthesis in an organism or community that the file does not name
Subsystem of B_producta (DriesClose/Validation-PaRMMoSaHN), a genome-scale metabolic model of an organism or community that the file does not name. It holds 5 reactions and 1 gene.

- H2O + GTP -> 2 H+ + Formate + 7,8-Dihydroneopterin 3'-triphosphate in the cytosol. GTP 7,8-8,9-dihydrolase (EC 3.5.4.16), encoded by OCPOBL_25705.
- H2O + Formamidopyrimidine nucleoside triphosphate <-> H+ + Formate + 2,5-Diaminopyrimidine nucleoside triphosphate in the cytosol. formamidopyrimidine nucleoside triphosphate amidohydrolase (EC 3.5.4.16), encoded by OCPOBL_25705.
- 2,5-Diaminopyrimidine nucleoside triphosphate <-> 2,5-Diamino-6-(5'-triphosphoryl-3',4'-trihydroxy-2'-oxopentyl)- amino-4-oxopyrimidine in the cytosol. 2,5-Diaminopyrimidine nucleoside triphosphate mutase (EC 3.5.4.16), encoded by OCPOBL_25705.
- 2,5-Diamino-6-(5'-triphosphoryl-3',4'-trihydroxy-2'-oxopentyl)- amino-4-oxopyrimidine -> H2O + 7,8-Dihydroneopterin 3'-triphosphate in the cytosol. 2-Amino-4-hydroxy-6-(erythro-1,2,3-trihydroxypropyl) dihydropteridine triphosphate hydrolase (EC 3.5.4.16), encoded by OCPOBL_25705.
- H2O + GTP -> H+ + Formamidopyrimidine nucleoside triphosphate in the cytosol. GTP 8,9-hydrolase (EC 3.5.4.16), encoded by OCPOBL_25705.